One subsystem of AGORA2 Shigella flexneri K 315, a genome-scale metabolic model of Shigella flexneri K 315, version 2.01: 24 reactions and 19 genes.

- chorismate + L-glutamine -> 4-amino-4-deoxychorismate + L-glutamate in the cytosol. 4-amino-4-deoxychorismate synthase (EC 2.6.1.85), encoded by 766150.3.1559_22.peg or 766150.3.4586_21.peg.
- 4-amino-4-deoxychorismate -> 4-Aminobenzoate + proton + Pyruvate in the cytosol. 4-aminobenzoate synthase (EC 4.1.3.38), encoded by 766150.3.1120.peg.
- 2-Amino-4-hydroxy-6-hydroxymethyl-7,8-dihydropteridine + 4-Aminobenzoate -> Dihydropteroate + Water in the cytosol. dihydropteroate synthase (EC 2.5.1.15), encoded by BE26_RS16205.
- ATP + Dihydropteroate + L-glutamate -> ADP + 7,8-Dihydrofolate + proton + hydrogenphosphate in the cytosol. dihydrofolate synthase (EC 6.3.2.12), encoded by 766150.3.2689_11_19.peg.
- 7,8-Dihydrofolate + Nicotinamide adenine dinucleotide phosphate <-> Folate + Nicotinamide adenine dinucleotide phosphate - reduced in the cytosol. dihydrofolate reductase (EC 1.5.1.3), encoded by BE26_RS09410 or BE26_RS00205.
- 7,8-Dihydrofolate + proton + Nicotinamide adenine dinucleotide phosphate - reduced <-> Nicotinamide adenine dinucleotide phosphate + 5,6,7,8-Tetrahydrofolate in the cytosol. Dihydrofolate Reductase (EC 1.5.1.3), encoded by 766150.3.40_12.peg.
- ATP + L-glutamate + 5,6,7,8-Tetrahydrofolate -> ADP + proton + hydrogenphosphate + Tetrahydrofolyl-[Glu](2) in the cytosol. TetrahydrofolateL-glutamate gamma-ligase (ADP-forming) (EC 6.3.2.17), encoded by 766150.3.2689_11_19.peg.
- 2-Amino-4-hydroxy-6-hydroxymethyl-7,8-dihydropteridine diphosphate + 4-Aminobenzoate -> Dihydropteroate + Diphosphate in the cytosol. dihydropteroate synthase (EC 2.5.1.15), encoded by 766150.3.3162.peg.
- 10-Formyltetrahydrofolate + ATP + 4 L-glutamate -> 10-formyltetrahydrofolate-[Glu](5) + ADP + 3 Water + proton + hydrogenphosphate in the cytosol. Folylpolyglutamate Synthetase (10Fthf) (EC 6.3.2.17), encoded by BE26_RS13735 and BE26_RS13735.
- 7,8-dihydroneopterin 3-triphosphate(4-) + 3 Water -> Dihydroneopterin + 2 proton + 3 hydrogenphosphate in the cytosol. alkaline phosphatase (Dihydroneopterin) (EC 3.1.3.1), encoded by BE26_RS01515.
- Dihydroneopterin -> 2-Amino-4-hydroxy-6-hydroxymethyl-7,8-dihydropteridine + glycolaldehyde in the cytosol. dihydroneopterin aldolase (EC 4.1.2.25), encoded by 766150.3.3388_7.peg.
- 2-Amino-4-hydroxy-6-hydroxymethyl-7,8-dihydropteridine + ATP -> 2-Amino-4-hydroxy-6-hydroxymethyl-7,8-dihydropteridine diphosphate + AMP + proton in the cytosol. 2-amino-4-hydroxy-6-hydroxymethyldihydropteridine diphosphokinase (EC 2.7.6.3), encoded by 766150.3.137.peg.
- meso-2,6-Diaminoheptanedioate + Water + Nicotinamide adenine dinucleotide phosphate <-> proton + L-2-Amino-6-oxopimelate + Nicotinamide adenine dinucleotide phosphate - reduced + Ammonium in the cytosol. Meso-diaminopimelate D-dehydrogenase (EC 1.4.1.16), encoded by 766150.3.3664.peg.
- 7,8-dihydroneopterin 3-triphosphate(4-) + Water -> Dihydroneopterin monophosphate + proton + Diphosphate in the cytosol. Dihydroneopterin triphosphate pyrophosphatase (EC 3.6.1.-), no gene assigned.
- Dihydroneopterin monophosphate + Water -> Dihydroneopterin + hydrogenphosphate in the cytosol. Dihydroneopterin monophosphate dephosphorylase (EC 3.6.1.-), no gene assigned.
- 5-formyltetrahydrofolate(2-) + ATP -> ADP + 5,10-Methenyltetrahydrofolate + hydrogenphosphate in the cytosol. 5-Formethyltetrahydrofolate Cyclo-Ligase (EC 6.3.3.2), encoded by BE26_RS16575.
- Water + 5,10-Methenyltetrahydrofolate <-> 10-Formyltetrahydrofolate + proton in the cytosol. Methenyltetrahydrofolate Cyclohydrolase (EC 3.5.4.9), encoded by BE26_RS02210 and BE26_RS02210.
- 10-Formyltetrahydrofolate + Water -> Formate + proton + 5,6,7,8-Tetrahydrofolate in the cytosol. formyltetrahydrofolate deformylase (EC 3.5.1.10), encoded by BE26_RS06655.
- 5,10-Methylenetetrahydrofolate + Nicotinamide adenine dinucleotide phosphate <-> 5,10-Methenyltetrahydrofolate + Nicotinamide adenine dinucleotide phosphate - reduced in the cytosol. Methylenetetrahydrofolate Dehydrogenase (NADP) (EC 1.5.1.5), encoded by BE26_RS02210 and BE26_RS02210.
- 5-Methyltetrahydrofolate + Nicotinamide adenine dinucleotide phosphate <-> 2 proton + 5,10-Methylenetetrahydrofolate + Nicotinamide adenine dinucleotide phosphate - reduced in the cytosol. methylenetetrahydrofolate reductase NADPH2 (EC 1.5.1.20), encoded by BE26_RS20190.
- GTP + Water -> Formamidopyrimidine nucleoside triphosphate in the cytosol. GTP 7, 8-8, 9-Dihydrolase (EC 3.5.4.16), encoded by BE26_RS12695.
- Formamidopyrimidine nucleoside triphosphate + Water -> 2,5-Diaminopyrimidine nucleoside triphosphate + Formate + proton in the cytosol. Formamidopyrimidine Nucleoside Triphosphate 7, 8-8, 9-Dihydrolase (EC 3.5.4.16), encoded by BE26_RS12695.
- 2,5-Diaminopyrimidine nucleoside triphosphate -> 2,5-Diamino-6-(5-triphosphoryl-3,4-trihydroxy-2-oxopentyl)- amino-4-oxopyrimidine in the cytosol. GTP 7, 8-8, 9-Dihydrolase (EC 3.5.4.16), encoded by BE26_RS12695.
- 7,8-dihydroneopterin 3-triphosphate(4-) + Water -> 2,5-Diamino-6-(5-triphosphoryl-3,4-trihydroxy-2-oxopentyl)- amino-4-oxopyrimidine in the cytosol. 2-Amino-4-Hydroxy-6- (Erythro-1, 2, 3-Trihydroxypropyl) Dihydropteridine Triphosphate 7, 8-8, 9-Dihydrolase (EC 3.5.4.16), encoded by BE26_RS12695.

Subsystem: Folate metabolism